Porphyrin and chlorophyll metabolism in Saccharomyces cerevisiae S288C
Subsystem of Model Exported from COBRA Toolbox (hongzhonglu/yeast_GEM_multi_omics_analysis), a genome-scale metabolic model of Saccharomyces cerevisiae S288C. It holds 13 reactions and 21 genes.

- H+ + L-glycine + succinyl-CoA → 5-aminolevulinate + CO2 + CoA in the cytoplasm. 5-aminolevulinate synthase, encoded by HEM1 [YDR232W].
- 2 5-aminolevulinate → H+ + 2 H2O + porphobilinogen in the cytoplasm. porphobilinogen synthase, encoded by HEM2 [YGL040C].
- H2O + 4 porphobilinogen → 4 ammonium + preuroporphyrinogen in the cytoplasm. hydroxymethylbilane synthase, encoded by HEM3 [YDL205C].
- preuroporphyrinogen → H2O + uroporphyrinogen III in the cytoplasm. uroporphyrinogen-III synthase, encoded by HEM4 [YOR278W].
- 4 H+ + uroporphyrinogen III → 4 CO2 + coproporphyrinogen III in the cytoplasm. uroporphyrinogen decarboxylase (uroporphyrinogen III), encoded by HEM12 [YDR047W].
- coproporphyrinogen III + 2 H+ + oxygen → 2 CO2 + 2 H2O + protoporphyrinogen in the cytoplasm. coproporphyrinogen oxidase (O2 required), encoded by HEM13 [YDR044W].
- 3 oxygen + 2 protoporphyrinogen → 6 H2O + 2 protoporphyrin in the cytoplasm. protoporphyrinogen oxidase, encoded by HEM14 [YER014W].
- iron(2+) + protoporphyrin → ferroheme b + 2 H+ in the cytoplasm. ferrochelatase, encoded by HEM15 [YOR176W].
- farnesyl diphosphate + ferroheme b + H2O → diphosphate + heme o in the cytoplasm. Heme O synthase, encoded by COX10 [YPL172C].
- heme o + NADH + oxygen → H2O + heme a + NAD in the cytoplasm. heme O monooxygenase, encoded by COX15 [YER141W] or (ARH1 [YDR376W] and YAH1 [YPL252C]).
- 4 H+ + 4 iron(2+) + oxygen ⇌ 2 H2O + 4 iron(3+) in the cytoplasm. Fe(II):oxygen oxidoreductase; Fe2+:oxygen oxidoreductase, encoded by YFH1 [YDL120W]. added after new annotation (PR #142)
- NADPH + 2 iron(3+) ⇌ H+ + 2 iron(2+) + NADP(+) in the cytoplasm. Fe(II):NADP+ oxidoreductase, encoded by FRE8 [YLR047C] or FRE2 [YKL220C] or FRE1 [YLR214W] or FRE4 [YNR060W] or FRE7 [YOL152W] or FRE3 [YOR381W] or FRE5 [YOR384W]. added after new annotation (PR #142)
- NADPH + 2 iron(3+) ⇌ H+ + 2 iron(2+) + NADP(+) in the cytoplasm. Fe(II):NADP+ oxidoreductase, encoded by FRE6 [YLL051C]. added after new annotation (PR #142)

Genes: HEM1, HEM13, HEM15, COX15, ARH1, YAH1, COX10, HEM3, HEM2, HEM14, HEM12, HEM4, YFH1, FRE8, FRE2, FRE1, FRE4, FRE7, FRE3, FRE5, FRE6